One subsystem of Lactobacillus plantarum strain DietG20.1.2 (Tjmoutinho/Lactobacillus), a genome-scale metabolic model of Lactiplantibacillus plantarum: 9 reactions and 11 genes.
The model file names no subsystems; reactions are grouped by the subsystem or pathway that their identifiers have in BiGG, VMH, KEGG or MetaCyc, so a group may be only a fragment of its pathway.

1. D-sorbitol-6-phosphate:NAD 2-oxidoreductase, EC 1.1.1.140
   NAD + Sorbitol 6-phosphate <=> NADH + H+ + D-fructose-6-phosphate  (cytosol)
   Genes: 1590_._612_._peg_._1702 or 1590_._612_._peg_._1702

2. ATP:6-deoxy-L-galactose 1-phosphotransferase, EC 2.7.1.52
   ATP + L-Fucose <=> ADP + H+ + L-Fucose 1-phosphate  (cytosol)
   Genes: 1590_._612_._peg_._1210

3. ATP:D-fructose 1-phosphotransferase, EC 2.7.1.3
   ATP + D-Fructose <=> ADP + H+ + D-fructose-1-phosphate  (cytosol)
   Genes: 1590_._612_._peg_._2823

4. ATP:D-fructose-1-phosphate 6-phosphotransferase, EC 2.7.1.56
   ATP + D-fructose-1-phosphate <=> ADP + H+ + D-fructose-1,6-bisphosphate  (cytosol)
   Genes: 1590_._612_._peg_._1210 or 1590_._612_._peg_._2480

5. D-Fructose 1-phosphate D-glyceraldehyde-3-phosphate-lyase, EC 4.1.2.13
   D-fructose-1-phosphate <=> Glycerone-phosphate + D-Glyceraldehyde  (cytosol)
   Genes: 1590_._612_._peg_._1380

6. L-Rhamnulose-1-phosphate lactaldehyde-lyase, EC 4.1.2.19
   L-Rhamnulose 1-phosphate <=> Glycerone-phosphate + L-Lactaldehyde  (cytosol)
   Genes: 1590_._612_._peg_._2573 or (1590_._612_._peg_._2545 or 1590_._612_._peg_._2945)

7. ATP:D-glyceraldehyde 3-phosphotransferase, EC 2.7.1.28
   ATP + D-Glyceraldehyde <=> ADP + H+ + Glyceraldehyde3-phosphate  (cytosol)
   Genes: 1590_._612_._peg_._3174

8. L-Rhamnose ketol-isomerase, EC 5.3.1.14
   L-Rhamnose <=> L-Rhamnulose  (cytosol)
   Genes: 1590_._612_._peg_._2574 or 1590_._612_._peg_._2574

9. ATP:L-rhamnulose 1-phosphotransferase, EC 2.7.1.5
   ATP + L-Rhamnulose <=> ADP + H+ + L-Rhamnulose 1-phosphate  (cytosol)
   Genes: 1590_._612_._peg_._2576

Subsystem: Fructose and mannose metabolism